threo-tetrahydrobiopterin biosynthesis in an organism or community that the file does not name
Subsystem of B_wexlerae (DriesClose/Validation-PaRMMoSaHN), a genome-scale metabolic model of an organism or community that the file does not name. It holds 5 reactions and 1 gene.

1. GTP 7,8-8,9-dihydrolase (rxn00299_c0), EC 3.5.4.16
   H2O + GTP => 2 H+ + Formate + 7,8-Dihydroneopterin 3'-triphosphate  (cytosol)
   Genes: KMAKEL_00890

2. formamidopyrimidine nucleoside triphosphate amidohydrolase (rxn03419_c0), EC 3.5.4.16
   H2O + Formamidopyrimidine nucleoside triphosphate <=> H+ + Formate + 2,5-Diaminopyrimidine nucleoside triphosphate  (cytosol)
   Genes: KMAKEL_00890

3. 2,5-Diaminopyrimidine nucleoside triphosphate mutase (rxn03421_c0), EC 3.5.4.16
   2,5-Diaminopyrimidine nucleoside triphosphate <=> 2,5-Diamino-6-(5'-triphosphoryl-3',4'-trihydroxy-2'-oxopentyl)- amino-4-oxopyrimidine  (cytosol)
   Genes: KMAKEL_00890

4. 2-Amino-4-hydroxy-6-(erythro-1,2,3-trihydroxypropyl) dihydropteridine triphosphate hydrolase (rxn03174_c0), EC 3.5.4.16
   2,5-Diamino-6-(5'-triphosphoryl-3',4'-trihydroxy-2'-oxopentyl)- amino-4-oxopyrimidine => H2O + 7,8-Dihydroneopterin 3'-triphosphate  (cytosol)
   Genes: KMAKEL_00890

5. GTP 8,9-hydrolase (rxn00302_c0), EC 3.5.4.16
   H2O + GTP => H+ + Formamidopyrimidine nucleoside triphosphate  (cytosol)
   Genes: KMAKEL_00890